TCA cycle in Streptomyces coelicolor A3(2)
Subsystem of scoGEM, a genome-scale metabolic model of Streptomyces coelicolor A3(2). It holds 1 reaction and 1 gene.
The model file names no subsystems; reactions are grouped by the subsystem or pathway that their identifiers have in BiGG, VMH, KEGG or MetaCyc, so a group may be only a fragment of its pathway.

- ATP + Bicarbonate + Pyruvate -> ADP + H+ + Oxaloacetate + Phosphate in the cytoplasm. pyruvate carboxylase (EC 6.4.1.1), encoded by SCO0546.